D-Glutamine and D-glutamate metabolism in Vibrio cholerae LMA3984-4
Subsystem of Path2Models BMID000000142366, a genome-scale metabolic model of Vibrio cholerae LMA3984-4. It holds 7 reactions and 10 genes.
The model assigns no subsystems; reactions are grouped by the KEGG pathway of their KEGG reaction, so a group may be only a fragment of its pathway. Arrows are two-way because the pipeline did not curate directions.

1. L-Glutamine amidohydrolase (MNXR32746_i), EC 1.4.1.13, 1.4.7.1, 3.5.1.2, 3.5.1.38, 4.3.3.6, 6.3.5.4, 6.3.5.5
   H2O + L-glutamine zwitterion <-> NH4(+) + L-glutamate  (intracellular)
   Genes: VCLMA_A0411 or VCLMA_A2436
   KEGG R00256

2. L-glutamate:NAD+ oxidoreductase (deaminating) (MNXR32818_i), EC 1.4.1.2, 1.4.1.3, 1.4.1.4
   H2O + NAD(+) + L-glutamate <-> H(+) + NADH(2-) + NH4(+) + 2-oxoglutarate  (intracellular)
   Genes: VCLMA_A1291 or VCLMA_A2083 or VCLMA_A2084 or VCLMA_A2085 or VCLMA_A2086
   KEGG R00243

3. L-Glutamate:NADP+ oxidoreductase (deaminating) (MNXR33333_i), EC 1.4.1.13, 1.4.1.2, 1.4.1.3, 1.4.1.4
   H2O + NADP(+) + L-glutamate <-> H(+) + NH4(+) + 2-oxoglutarate + NADPH  (intracellular)
   Genes: VCLMA_A1291 or VCLMA_A2083 or VCLMA_A2084 or VCLMA_A2085 or VCLMA_A2086
   KEGG R00248

4. D-Glutamine amidohydrolase (MNXR6613_i), EC 3.5.1.2, 3.5.1.35, 3.5.1.38
   NH4(+) + D-glutamate <-> D-glutamine + H2O  (intracellular)
   Genes: VCLMA_A0411
   KEGG R01579

5. glutamate racemase (MNXR31606_i), EC 5.1.1.3
   L-glutamate <-> D-glutamate  (intracellular)
   Genes: VCLMA_A0143
   KEGG R00260

6. UDP-N-acetylmuramoyl-L-alanine:D-glutamate ligase(ADP-forming) (MNXR5205_i), EC 6.3.2.9
   H(+) + ADP + phosphate + UDP-N-acetylmuramoyl-L-alanyl-D-glutamate(4-) <-> UDP-N-acetylmuramoyl-L-alaninate(3-) + ATP + D-glutamate  (intracellular)
   Genes: VCLMA_A2109
   KEGG R02783

7. UDP-N-acetylmuramate:L-alanine ligase (ADP-forming) (MNXR55986_i), EC 6.3.2.8
   H(+) + UDP-N-acetylmuramoyl-L-alaninate(3-) + ADP + phosphate <-> ATP + L-alanine zwitterion + UDP-N-acetyl-alpha-D-muramate  (intracellular)
   Genes: VCLMA_A2106
   KEGG R03193